Nicotinate and nicotinamide metabolism in Gardnerella vaginalis
Subsystem of 2702.434 (emmamglass/bacterialvaginosis_interactions), a genome-scale metabolic model of Gardnerella vaginalis. It holds 12 reactions and 13 genes.
The model file names no subsystems; reactions are grouped by the subsystem or pathway that their identifiers have in BiGG, VMH, KEGG or MetaCyc, so a group may be only a fragment of its pathway.
The model names genes by KEGG entries, such as poc:NCTC13071_01717. These are probably homologs, not this organism's own genes.

1. NAD diphosphatase, EC 3.6.1.22, 3.6.1.9
   H2O + NAD -> Nicotinamide ribonucleotide + AMP + 2 H+  (cytosol)
   Genes: poc:NCTC13071_01717

2. Nicotinamide ribonucleotide phosphohydrolase, EC 3.1.3.5
   H2O + Nicotinamide ribonucleotide <-> N-Ribosylnicotinamide + Phosphate  (cytosol)
   Genes: bih:BIP78_1623

3. N-ribosylnicotinamide ribohydrolase, EC 3.2.2.-, 3.2.2.1
   H2O + N-Ribosylnicotinamide -> Nicotinamide + beta-D-Ribofuranose + H+  (cytosol)
   Genes: gvh:HMPREF9231_1032 or gvg:HMPREF0421_21146 or tta:Theth_1215

4. Nicotinamidase, EC 3.5.1.19, 3.5.1.4
   H2O + Nicotinamide <-> NH3 + Niacin  (cytosol)
   Genes: tep:TepRe1_1603

5. Nicotinate Phosphoribosyltransferase, EC 2.4.2.11
   PPi + Nicotinate ribonucleotide <-> Niacin + PRPP  (cytosol)
   Genes: gvh:HMPREF9231_0401 or aaxa:NCTC10138_01451

6. Atp:Nicotinamide-Nucleotide Adenylyltransferase, Nucleus, EC 2.7.7.1, 2.7.7.18
   ATP + Nicotinamide ribonucleotide <-> NAD + PPi  (cytosol)
   Genes: gvg:HMPREF0421_20862 or mul:MUL_3692

7. Nicotinamide-D-ribonucleotide amidohydrolase, EC 3.5.1.42
   H2O + Nicotinamide ribonucleotide <-> NH3 + Nicotinate ribonucleotide  (cytosol)
   Genes: gvg:HMPREF0421_20869

8. Deamino-NAD+ nucleotidohydrolase, EC 3.6.1.22, 3.6.1.9
   Deamido-NAD + H2O <-> Nicotinate ribonucleotide + AMP + 2 H+  (cytosol)
   Genes: poc:NCTC13071_01717

9. Nicotinate D-ribonucleotide phosphohydrolase, EC 3.1.3.5
   H2O + Nicotinate ribonucleotide -> Nicotinate D-ribonucleoside + Phosphate  (cytosol)
   Genes: bih:BIP78_1623

10. Atp:Nicotinamide-Nucleotide Adenylyltransferase, Nucleus, EC 2.7.7.1, 2.7.7.18
   ATP + Nicotinate ribonucleotide -> PPi + Deamido-NAD  (cytosol)
   Genes: gvg:HMPREF0421_20862 or mul:MUL_3692

11. Nad(+) Synthase (Glutamine-Hydrolysing), EC 6.3.5.1
   H2O + ATP + L-Glutamine + Deamido-NAD -> NAD + PPi + AMP + L-Glutamate + 2 H+  (cytosol)
   Genes: gvg:HMPREF0421_20632

12. Rxnbwi-19.X, EC 2.7.1.23
   ATP + NAD <-> NADP + ADP + H+  (cytosol)
   Genes: gvg:HMPREF0421_20594